1310.8 (emmamglass/PATHGENN): Fatty acid elongation
Organism: Streptococcus sobrinus
8 reactions and 2 genes.
The model file names no subsystems; reactions are grouped by the subsystem or pathway that their identifiers have in BiGG, VMH, KEGG or MetaCyc, so a group may be only a fragment of its pathway.
Identifiers like dex:HWD60_13890 are KEGG genes, often of other species, which seem to stand in for this genome's matching genes.

- (S)-Hydroxyoctanoyl-CoA ⇌ (2E)-Octenoyl-CoA + H2O in the cytosol. Enoyl-Coa Hydratase (C8:0) (EC 4.2.1.17, 4.2.1.74), encoded by dex:HWD60_13890.
- (S)-Hydroxyhexanoyl-CoA ⇌ (2E)-Hexenoyl-CoA + H2O in the cytosol. Enoyl-Coa Hydratase (C6:0) (EC 4.2.1.-, 4.2.1.17, 4.2.1.74), encoded by dex:HWD60_13890.
- (S)-3-Hydroxytetradecanoyl-CoA ⇌ (2E)-Tetradecenoyl-CoA + H2O in the cytosol. Enoyl-Coa Hydratase (C14:0) (EC 4.2.1.17, 4.2.1.74), encoded by dex:HWD60_13890.
- (S)-3-Hydroxydodecanoyl-CoA ⇌ (2E)-Dodecenoyl-CoA + H2O in the cytosol. Enoyl-Coa Hydratase (C12:0) (EC 4.2.1.17, 4.2.1.74), encoded by dex:HWD60_13890.
- (S)-Hydroxydecanoyl-CoA ⇌ (2E)-Decenoyl-CoA + H2O in the cytosol. Enoyl-Coa Hydratase (C10:0) (EC 4.2.1.17, 4.2.1.74), encoded by dex:HWD60_13890.
- (S)-3-Hydroxyacyl-CoA ⇌ trans-2-Enoyl-CoA + H2O in the cytosol. (3S)-3-Hydroxyacyl-CoA hydro-lyase (EC 4.2.1.-, 4.2.1.134, 4.2.1.17), encoded by dex:HWD60_13890.
- (S)-3-Hydroxyhexadecanoyl-CoA ⇌ (2E)-Hexadecenoyl-CoA + H2O in the cytosol. Enoyl-Coa Hydratase (C16:0) (EC 4.2.1.17, 4.2.1.74), encoded by dex:HWD60_13890.
- Palmitoyl-CoA + H2O → Palmitate + CoA + H+ in the cytosol. Palmitoyl-Coa Deacylase (EC 3.1.2.2, 3.1.2.22), encoded by rst:ATY39_10555.

Genes: dex:HWD60_13890, rst:ATY39_10555